One subsystem of iAL1080 - Vreelandella boliviensis LC1 genome-scale metabolic model (liandut/iAL1080_ModelQCer), a genome-scale metabolic model of Vreelandella boliviensis LC1: 5 reactions and 2 genes.
The model file names no subsystems; reactions are grouped by the subsystem or pathway that their identifiers have in BiGG, VMH, KEGG or MetaCyc, so a group may be only a fragment of its pathway.

reaction | equation | compartment | EC | gene rule | PMID
Cadmium  Cd2  transport out via proton antiport  cytosolexternal | Cadmium [cytosol] + H+ [periplasm] => Cadmium [extracellular space] + H+ [cytosol] | several | - | EHJ94665_1 and EHJ94767_1 | -
Cadmium  Cd2  transport out via proton antiport  periplasmexternal | Cadmium [periplasm] + H+ [periplasm] => Cadmium [extracellular space] + H+ [cytosol] | several | - | EHJ94665_1 and EHJ94767_1 | -
Copper  Cu2  transport out via proton antiport  periplasm | Copper [cytosol] + H+ [periplasm] + Potassium [periplasm] => Copper [periplasm] + H+ [cytosol] + Potassium [cytosol] | several | - | - | -
Zinc  Zn2  transport out via proton antiport  cytosolexternal | H+ [periplasm] + Zinc [cytosol] => H+ [cytosol] + Zinc [extracellular space] | several | - | EHJ94767_1 or (EHJ94665_1 and EHJ94767_1) | -
Zinc  Zn2  transport out via proton antiport  periplasmexternal | H+ [periplasm] + Zinc [periplasm] => H+ [cytosol] + Zinc [extracellular space] | several | - | EHJ94767_1 or (EHJ94665_1 and EHJ94767_1) | -

Subsystem: Heavy Metal Tolerance